One subsystem of filtered-Reactions.tbl (DriesClose/Validation-PaRMMoSaHN), a genome-scale metabolic model of an organism or community that the file does not name: 4 reactions and 4 genes.

1. L-Glutamate:ammonia ligase (ADP-forming), EC 6.3.1.2
   NH3 + ATP + L-Glutamate → Phosphate + H+ + ADP + L-Glutamine  (cytosol)
   Genes: HFBJIN_21395

2. L-Aspartate ammonia-lyase, EC 4.3.1.1
   L-Aspartate → NH3 + Fumarate  (cytosol)
   Genes: HFBJIN_12180 or HFBJIN_16740 or HFBJIN_16900

3. glutamine synthetase, putative, EC 6.3.1.2
   NH3 + ATP + Undecaprenyl-diphospho-N-acetylmuramoyl-(N-acetylglucosamine)-L-alanyl-D-glutamyl-L-lysyl-D-alanyl-D-alanine → Phosphate + H+ + ADP + Undecaprenyl-diphospho-N-acetylmuramoyl-(N-acetylglucosamine)-L-alanyl-D-glutaminyl-L-lysyl-D-alanyl-D-alanine  (cytosol)
   Genes: HFBJIN_21395

4. glutamine synthetase, putative, EC 6.3.1.2
   NH3 + ATP + Undecaprenyl-diphospho-N-acetylmuramoyl--N-acetylglucosamine-L-ala-D-glu-meso-2-6-diaminopimeloyl-D-ala-D-ala → Phosphate + H+ + ADP + Undecaprenyl-diphospho-N-acetylmuramoyl-(N-acetylglucosamine)-L-alanyl-D-glutaminyl-meso-2,6-diaminopimeloyl-D-alanyl-D-alanine  (cytosol)
   Genes: HFBJIN_21395

Subsystem: L-aspartate degradation III (anaerobic)